Path2Models BMID000000142364: Purine metabolism
Organism: Helicobacter pylori SNT49
58 reactions and 35 genes.
The model assigns no subsystems; reactions are grouped by the KEGG pathway of their KEGG reaction, so a group may be only a fragment of its pathway. Arrows are two-way because the pipeline did not curate directions.

- H(+) + AMP + 5-phosphoribosyl diphosphate <=> ATP + D-ribose 5-phosphate in the intracellular. ATP:D-ribose-5-phosphate diphosphotransferase (EC 2.7.6.1), encoded by HPSNT_03835.
- alpha-D-ribose 1-phosphate(2-) <=> D-ribose 5-phosphate in the intracellular. D-Ribose 1,5-phosphomutase (EC 5.4.2.2, 5.4.2.7), encoded by HPSNT_05885 or HPSNT_06405.
- H(+) + N(1)-(5-phospho-D-ribosyl)glycinamide(1-) + ADP + phosphate <=> glycine + ATP + 5-phosphonato-D-ribosylaminium(1-) in the intracellular. 5-Phospho-D-ribosylamine:glycine ligase (ADP-forming) (EC 6.3.4.13), encoded by HPSNT_06085.
- (2S)-2-[5-amino-1-(5-O-phosphonato-beta-D-ribosyl)imidazole-4-carboxamido]succinate <=> 5-amino-1-(5-phospho-D-ribosyl)imidazole-4-carboxamide(2-) + fumarate(2-) in the intracellular. 1-(5'-Phosphoribosyl)-5-amino-4-(N-succinocarboxamide)-imidazole AMP-lyase (EC 4.3.2.2), encoded by HPSNT_05520.
- 5-phosphoribosyl diphosphate + 5-amino-4-imidazolecarboxyamide <=> diphosphate(3-) + 5-amino-1-(5-phospho-D-ribosyl)imidazole-4-carboxamide(2-) in the intracellular. 1-(5'-Phosphoribosyl)-5-amino-4-imidazolecarboxamide:pyrophosphate phosphoribosyltransferase (EC 2.4.2.7), encoded by HPSNT_02940.
- ATP + A 3'-phosphopolynucleotide <=> diphosphate(3-) + A 3'-phosphopolynucleotide in the intracellular. ATP:polynucleotide adenylyltransferase (EC 2.7.7.19, 2.7.7.48, 2.7.7.6), encoded by HPSNT_04005 or HPSNT_05985 or HPSNT_06495.
- A 3'-phosphopolynucleotide + phosphate <=> A 3'-phosphopolynucleotide + ADP in the intracellular. polyribonucleotide:phosphate adenylyltransferase (EC 2.7.7.8), encoded by HPSNT_06065.
- A 3'-phosphopolynucleotide + phosphate <=> GDP(2-) + A 3'-phosphopolynucleotide in the intracellular. polyribonucleotide:phosphate guanylyltransferase (EC 2.7.7.8), encoded by HPSNT_06065.
- A 3'-phosphopolynucleotide + GTP <=> diphosphate(3-) + A 3'-phosphopolynucleotide in the intracellular. GTP:RNA guanylyltransferase (DNA-directed) (EC 2.7.7.48, 2.7.7.6), encoded by HPSNT_04005 or HPSNT_05985 or HPSNT_06495.
- diphosphate(3-) + DNA <=> dATP + DNA in the intracellular. Deoxyadenosine 5'-triphosphate:DNA deoxynucleotidyltransferase (DNA-directed) (EC 2.7.7.7), encoded by HPSNT_02575 or HPSNT_03710 or HPSNT_06170 or HPSNT_06265 or HPSNT_07220 or HPSNT_07275 or HPSNT_07690.
- ATP + dADP <=> dATP + ADP in the intracellular. ATP:dADP phosphotransferase (EC 2.7.4.6), encoded by HPSNT_01170.
- pyruvate + dATP <=> H(+) + dADP + phosphoenolpyruvate in the intracellular. dATP:pyruvate 2-O-phosphotransferase (EC 2.7.1.40), encoded by HPSNT_01170.
- thioredoxin + ADP <=> thioredoxin disulfide + H2O + dADP in the intracellular. 2'-Deoxyadenosine 5'-diphosphate:oxidized-thioredoxin 2'-oxidoreductase (EC 1.17.4.1), encoded by HPSNT_03510 or HPSNT_05405.
- dADP + ADP <=> ATP + dAMP in the intracellular. ATP:dAMP phosphotransferase (EC 2.7.4.11, 2.7.4.3), encoded by HPSNT_03180.
- H2O + dAMP <=> 2'-deoxyadenosine + phosphate in the intracellular. 2'-Deoxyadenosine 5'-monophosphate phosphohydrolase (EC 3.1.3.5), encoded by HPSNT_04825.
- adenine + 2-deoxy-alpha-D-ribose 1-phosphate(2-) <=> 2'-deoxyadenosine + phosphate in the intracellular. Deoxyadenosine:orthophosphate ribosyltransferase (EC 2.4.2.1, 2.4.2.4), encoded by HPSNT_05880.
- H(+) + dAMP + ADP <=> ATP + 2'-deoxyadenosine in the intracellular. ATP:deoxyadenosine 5'-phosphotransferase (EC 2.7.1.74, 2.7.1.76), encoded by HPSNT_04825.
- thioredoxin + GDP(2-) <=> thioredoxin disulfide + H2O + dGDP in the intracellular. 2'-Deoxyguanosine 5'-diphosphate:oxidized-thioredoxin 2'-oxidoreductase (EC 1.17.4.1), encoded by HPSNT_03510 or HPSNT_05405.
- dGDP + ADP <=> ATP + dGMP(2-) in the intracellular. ATP:dGMP phosphotransferase (EC 2.7.4.12, 2.7.4.8), encoded by HPSNT_01780.
- H2O + dGMP(2-) <=> 2'-deoxyguanosine + phosphate in the intracellular. 2'-Deoxyguanosine 5'-monophosphate phosphohydrolase (EC 3.1.3.2, 3.1.3.31, 3.1.3.5, 3.1.3.6, 3.6.1.11), encoded by HPSNT_04825.
- guanine + 2-deoxy-alpha-D-ribose 1-phosphate(2-) <=> 2'-deoxyguanosine + phosphate in the intracellular. Deoxyguanosine:orthophosphate ribosyltransferase (EC 2.4.2.1, 2.4.2.4), encoded by HPSNT_05880.
- H(+) + dGMP(2-) + ADP <=> ATP + 2'-deoxyguanosine in the intracellular. ATP:deoxyguanosine 5'-phosphotransferase (EC 2.7.1.113, 2.7.1.74), encoded by HPSNT_04825.
- H(+) + ATP + dGDP <=> dGTP(3-) + ADP in the intracellular. ATP:dGDP phosphotransferase (EC 2.7.4.6), encoded by HPSNT_01170.
- diphosphate(3-) + DNA <=> dGTP(3-) + DNA in the intracellular. Deoxyguanosine 5'-triphosphate:DNA deoxynucleotidyltransferase (DNA-directed) (EC 2.7.7.7), encoded by HPSNT_02575 or HPSNT_03710 or HPSNT_06170 or HPSNT_06265 or HPSNT_07220 or HPSNT_07275 or HPSNT_07690.
- pyruvate + dGTP(3-) <=> H(+) + dGDP + phosphoenolpyruvate in the intracellular. dGTP:pyruvate 2-O-phosphotransferase (EC 2.7.1.40), encoded by HPSNT_01170.
- pyruvate + ATP <=> H(+) + ADP + phosphoenolpyruvate in the intracellular. ATP:pyruvate 2-O-phosphotransferase (EC 2.7.1.40), encoded by HPSNT_01170 or HPSNT_00770.
- H(+) + pyruvate + GTP <=> H(+) + GDP(2-) + phosphoenolpyruvate in the intracellular. GTP:pyruvate 2-O-phosphotransferase (EC 2.7.1.40), encoded by HPSNT_01170.
- H(+) + IMP(2-) + L-aspartate(1-) + GTP <=> 2 H(+) + GDP(2-) + N(6)-(1,2-dicarboxylatoethyl)-AMP(4-) + phosphate in the intracellular. IMP:L-aspartate ligase (GDP-forming) (EC 6.3.4.4), encoded by HPSNT_01465.
- AMP + fumarate(2-) <=> N(6)-(1,2-dicarboxylatoethyl)-AMP(4-) in the intracellular. N6-(1,2-dicarboxyethyl)AMP AMP-lyase (fumarate-forming) (EC 4.3.2.2), encoded by HPSNT_05520.
- H(+) + GMP(3-) + ATP <=> GDP(2-) + ADP in the intracellular. ATP:GMP phosphotransferase (EC 2.7.4.8), encoded by HPSNT_01780.
- H(+) + GTP + ADP <=> ATP + GDP(2-) in the intracellular. ATP:GDP phosphotransferase (EC 2.7.4.6, 2.7.4.8), encoded by HPSNT_01170.
- adenine + 5-phosphoribosyl diphosphate <=> diphosphate(3-) + AMP in the intracellular. AMP:diphosphate phospho-D-ribosyltransferase (EC 2.4.2.7, 2.4.2.8), encoded by HPSNT_02940.
- 2 H(+) + diphosphate(3-) + GMP(3-) + AMP <=> NH4(+) + 5'-xanthylate(2-) + ATP in the intracellular. Xanthosine-5'-phosphate:ammonia ligase (AMP-forming) (EC 6.3.4.1, 6.3.5.2), encoded by HPSNT_05175.
- 2 H(+) + GMP(3-) + NADPH <=> IMP(2-) + NH4(+) + NADP(+) in the intracellular. inosine-5'-phosphate:NADP+ oxidoreductase (aminating) (EC 1.6.6.8, 1.7.1.7), encoded by HPSNT_04425.
- inosine + phosphate <=> IMP(2-) + H2O in the intracellular. Inosine 5'-monophosphate phosphohydrolase (EC 3.1.3.1, 3.1.3.31, 3.1.3.5), encoded by HPSNT_04825.
- H(+) + NADH(2-) + 5'-xanthylate(2-) <=> IMP(2-) + H2O + NAD(+) in the intracellular. IMP:NAD+ oxidoreductase (EC 1.1.1.205), encoded by HPSNT_04300.
- 2 H(+) + urea + H2O <=> CO(2) + 2 NH4(+) in the intracellular. Urea amidohydrolase (EC 3.5.1.5), encoded by HPSNT_00535 or HPSNT_00540.
- H2O + 5'-xanthylate(2-) + ATP + L-glutamine zwitterion <=> 2 H(+) + diphosphate(3-) + GMP(3-) + AMP + L-glutamate in the intracellular. Xanthosine-5'-phosphate:L-glutamine amido-ligase (AMP-forming) (EC 6.3.4.1, 6.3.5.2), encoded by HPSNT_05175.
- guanosine + phosphate <=> GMP(3-) + H2O in the intracellular. Guanosine 5'-monophosphate phosphohydrolase (EC 3.1.3.1, 3.1.3.2, 3.1.3.25, 3.1.3.31, 3.1.3.5, 3.1.3.6, 3.6.1.11), encoded by HPSNT_04825.
- guanine + 5-phosphoribosyl diphosphate <=> diphosphate(3-) + GMP(3-) in the intracellular. GMP:diphosphate 5-phospho-alpha-D-ribosyltransferase (EC 2.4.2.22, 2.4.2.7, 2.4.2.8), encoded by HPSNT_03800 or HPSNT_02940.
- 9H-xanthine + 5-phosphoribosyl diphosphate <=> diphosphate(3-) + 5'-xanthylate(2-) in the intracellular. XMP:pyrophosphate phosphoribosyltransferase (EC 2.4.2.22, 2.4.2.8), encoded by HPSNT_03800.
- H2O + 5'-xanthylate(2-) <=> xanthosine + phosphate in the intracellular. Xanthosine 5'-phosphate phosphohydrolase (EC 3.1.3.5), encoded by HPSNT_04825.
- 9H-xanthine + alpha-D-ribose 1-phosphate(2-) <=> xanthosine + phosphate in the intracellular. Xanthosine:orthophosphate ribosyltransferase (EC 2.4.2.-, 2.4.2.1), encoded by HPSNT_05880.
- ATP + ADP <=> ATP + ADP in the intracellular. ATP:ADP phosphatransferase (EC 2.4.2.12, 2.7.4.6, 3.6.4.10), encoded by HPSNT_01170.
- AMP + ATP <=> 2 ADP in the intracellular. ATP:AMP phosphotransferase (EC 2.7.4.3), encoded by HPSNT_03180.
- hypoxanthine + 2-deoxy-alpha-D-ribose 1-phosphate(2-) <=> phosphate + 2'-deoxyinosine in the intracellular. Deoxyinosine:orthophosphate ribosyltransferase (EC 2.4.2.1, 2.4.2.4), encoded by HPSNT_05880.
- H(+) + ATP + IDP <=> ITP(3-) + ADP in the intracellular. ATP:IDP phosphotransferase (EC 2.7.4.6), encoded by HPSNT_01170.
- 2 H(+) + guanosine 3',5'-bis(diphosphate) + phosphate <=> H(+) + guanosine 3'-diphosphate 5'-triphosphate + H2O in the intracellular. guanosine 3'-diphosphate 5'-triphosphate 5'-phosphohydrolase (EC 3.6.1.11, 3.6.1.40), encoded by HPSNT_01575.
- H(+) + AMP + guanosine 3'-diphosphate 5'-triphosphate <=> ATP + GTP in the intracellular. ATP:GTP 3'-diphosphotransferase (EC 2.7.6.5), encoded by HPSNT_04000.
- H2O + 2',3'-cyclic GMP <=> H(+) + 3'-GMP in the intracellular. 2',3'-Cyclic GMP 3'-nucleotidohydrolase (EC 3.1.4.16), encoded by HPSNT_00695.
- H2O + 2',3'-cyclic AMP <=> H(+) + 3'-AMP in the intracellular. 2',3'-Cyclic AMP 3'-nucleotidohydrolase (EC 3.1.4.16), encoded by HPSNT_00695.
- dIDP + ATP <=> dITP + ADP in the intracellular. ATP:dIDP phosphotransferase (EC 2.7.4.6), encoded by HPSNT_01170.
- H(+) + AMP + ADP <=> adenosine + ATP in the intracellular. ATP:adenosine 5'-phosphotransferase (EC 2.7.1.20, 2.7.1.74), encoded by HPSNT_04825.
- adenosine + phosphate <=> AMP + H2O in the intracellular. Adenosine 5'-monophosphate phosphohydrolase (EC 3.1.3.1, 3.1.3.2, 3.1.3.31, 3.1.3.5, 3.1.3.6, 3.6.1.11, 3.6.1.5, 3.6.1.9), encoded by HPSNT_04825.
- adenosine + phosphate <=> adenine + alpha-D-ribose 1-phosphate(2-) in the intracellular. Adenosine:phosphate alpha-D-ribosyltransferase (EC 2.4.2.1, 2.4.2.28), encoded by HPSNT_05880.
- H2O + adenosine <=> adenine + beta-D-ribose in the intracellular. Adenosine ribohydrolase (EC 3.2.2.1, 3.2.2.7, 3.2.2.8), encoded by HPSNT_05880.
- hypoxanthine + alpha-D-ribose 1-phosphate(2-) <=> inosine + phosphate in the intracellular. inosine:phosphate alpha-D-ribosyltransferase (EC 2.4.2.1, 2.4.2.15, 2.4.2.44), encoded by HPSNT_05880.
- guanine + alpha-D-ribose 1-phosphate(2-) <=> guanosine + phosphate in the intracellular. guanosine:phosphate alpha-D-ribosyltransferase (EC 2.4.2.1, 2.4.2.15), encoded by HPSNT_05880.